One subsystem of filtered-Reactions.tbl (DriesClose/Validation-PaRMMoSaHN), a genome-scale metabolic model of an organism or community that the file does not name: 40 reactions and 8 genes.

- ATP + L-Aspartate <=> ADP + 4-Phospho-L-aspartate in the cytosol. ATP:L-aspartate 4-phosphotransferase (EC 2.7.2.4), encoded by NOEMGP_10365. KEGG R00480; MetaNetX MNXR96085.
- Phosphate + NADP + L-Aspartate4-semialdehyde <=> H+ + NADPH + 4-Phospho-L-aspartate in the cytosol. L-Aspartate-4-semialdehyde:NADP+ oxidoreductase (phosphorylating) (EC 1.2.1.11), encoded by NOEMGP_01445. KEGG R02291; MetaNetX MNXR96039.
- CoA + 3-Oxoadipyl-CoA => Acetyl-CoA + Succinyl-CoA in the cytosol. Succinyl-CoA:acetyl-CoA C-acyltransferase (EC 2.3.1.9, 2.3.1.16), encoded by NOEMGP_10645 or NOEMGP_14215 or NOEMGP_15040. KEGG R00829; MetaNetX MNXR94967.
- Acetyl-CoA + Propionyl-CoA <=> CoA + 2-Methylacetoacetyl-CoA in the cytosol. acetyl-CoA:propanoyl-CoA 2-C-acetyltransferase (EC 2.3.1.9, 2.3.1.16), encoded by NOEMGP_10645 or NOEMGP_14215 or NOEMGP_15040. KEGG R00927; MetaNetX MNXR95195.
- Acetyl-CoA + Butyryl-CoA <=> CoA + 3-Oxohexanoyl-CoA in the cytosol. butanoyl-CoA:acetyl-CoA C-butanoyltransferase (EC 2.3.1.9, 2.3.1.16), encoded by NOEMGP_10645 or NOEMGP_14215 or NOEMGP_15040. KEGG R01177; MetaNetX MNXR95196.
- NAD + (S)-Hydroxyhexanoyl-CoA <=> H+ + NADH + 3-Oxohexanoyl-CoA in the cytosol. (S)-Hydroxyhexanoyl-CoA:NAD+ oxidoreductase (EC 1.1.1.35), encoded by NOEMGP_10635 or NOEMGP_14205 or NOEMGP_15045. KEGG R04748; MetaNetX MNXR100543.
- Acetyl-CoA + Octanoyl-CoA <=> CoA + 3-Oxodecanoyl-CoA in the cytosol. Octanoyl-CoA:acetyl-CoA C-acyltransferase (EC 2.3.1.9, 2.3.1.16), encoded by NOEMGP_10645 or NOEMGP_14215 or NOEMGP_15040. KEGG R03778; MetaNetX MNXR95198.
- NAD + (S)-Hydroxydecanoyl-CoA <=> H+ + NADH + 3-Oxodecanoyl-CoA in the cytosol. (S)-Hydroxydecanoyl-CoA:NAD+ oxidoreductase (EC 1.1.1.35), encoded by NOEMGP_10635 or NOEMGP_14205 or NOEMGP_15045. KEGG R04743; MetaNetX MNXR100545.
- Acetyl-CoA + Myristoyl-CoA <=> CoA + 3-Oxopalmitoyl-CoA in the cytosol. myristoyl-CoA:acetylCoA C-myristoyltransferase (EC 2.3.1.9, 2.3.1.16), encoded by NOEMGP_10645 or NOEMGP_14215 or NOEMGP_15040. KEGG R03991; MetaNetX MNXR95203.
- NAD + (S)-3-Hydroxyhexadecanoyl-CoA <=> H+ + NADH + 3-Oxopalmitoyl-CoA in the cytosol. (S)-3-Hydroxyhexadecanoyl-CoA:NAD+ oxidoreductase (EC 1.1.1.35), encoded by NOEMGP_10635 or NOEMGP_14205 or NOEMGP_15045. KEGG R04737; MetaNetX MNXR100548.
- Acetyl-CoA + Decanoyl-CoA <=> CoA + 3-Oxododecanoyl-CoA in the cytosol. Decanoyl-CoA:acetyl-CoA C-acyltransferase (EC 2.3.1.9, 2.3.1.16), encoded by NOEMGP_10645 or NOEMGP_14215 or NOEMGP_15040. KEGG R04742; MetaNetX MNXR95200.
- NAD + (S)-3-Hydroxydodecanoyl-CoA <=> H+ + NADH + 3-Oxododecanoyl-CoA in the cytosol. (S)-3-Hydroxydodecanoyl-CoA:NAD+ oxidoreductase (EC 1.1.1.35), encoded by NOEMGP_10635 or NOEMGP_14205 or NOEMGP_15045. KEGG R04741; MetaNetX MNXR100546.
- Acetyl-CoA + Hexanoyl-CoA <=> CoA + 3-Oxooctanoyl-CoA in the cytosol. Hexanoyl-CoA:acetyl-CoA C-acyltransferase (EC 2.3.1.9, 2.3.1.16), encoded by NOEMGP_10645 or NOEMGP_14215 or NOEMGP_15040. KEGG R04747; MetaNetX MNXR109092.
- NAD + (S)-Hydroxyoctanoyl-CoA <=> H+ + NADH + 3-Oxooctanoyl-CoA in the cytosol. (S)-Hydroxyoctanoyl-CoA:NAD+ oxidoreductase (EC 1.1.1.35), encoded by NOEMGP_10635 or NOEMGP_14205 or NOEMGP_15045. KEGG R04745; MetaNetX MNXR100544.
- CoA + Benzoyl acetyl-CoA <=> H+ + Acetyl-CoA + Benzoyl-CoA in the cytosol. rxn03796 (EC 2.3.1.9, 2.3.1.16), encoded by NOEMGP_10645 or NOEMGP_14215 or NOEMGP_15040. KEGG R05506; MetaNetX MNXR109642.
- Acetyl-CoA + Acyl-CoA <=> CoA + 3-Oxoacyl-CoA in the cytosol. Acyl-CoA:acetyl-CoA C-acyltransferase (EC 2.3.1.9, 2.3.1.16), encoded by NOEMGP_10645 or NOEMGP_14215 or NOEMGP_15040. KEGG R00391; MetaNetX MNXR100928.
- NAD + (S)-3-Hydroxyacyl-CoA <=> H+ + NADH + 3-Oxoacyl-CoA in the cytosol. (3S)-3-Hydroxyacyl-CoA:NAD+ oxidoreductase (EC 1.1.1.35), encoded by NOEMGP_10635 or NOEMGP_14205 or NOEMGP_15045. KEGG R01778; MetaNetX MNXR100551.
- Acetyl-CoA + Lauroyl-CoA <=> CoA + 3-Oxotetradecanoyl-CoA in the cytosol. Lauroyl-CoA:acetyl-CoA C-acyltransferase (EC 2.3.1.9, 2.3.1.16), encoded by NOEMGP_10645 or NOEMGP_14215 or NOEMGP_15040. KEGG R03858; MetaNetX MNXR95201.
- H+ + NADH + 3-Oxotetradecanoyl-CoA => NAD + (S)-3-Hydroxytetradecanoyl-CoA in the cytosol. (S)-3-Hydroxytetradecanoyl-CoA:NAD+ oxidoreductase (EC 1.1.1.35), encoded by NOEMGP_10635 or NOEMGP_14205 or NOEMGP_15045. KEGG R04739; MetaNetX MNXR100547.
- Acetyl-CoA + OPC6-CoA <=> CoA + 3-Oxo-OPC8-CoA in the cytosol. rxn07681 (EC 2.3.1.9, 2.3.1.16), encoded by NOEMGP_10645 or NOEMGP_14215 or NOEMGP_15040. KEGG R07891; MetaNetX MNXR111474.
- NAD + 3-Hydroxy-OPC8-CoA <=> H+ + NADH + 3-Oxo-OPC8-CoA in the cytosol. rxn07680 (EC 1.1.1.35), encoded by NOEMGP_10635 or NOEMGP_14205 or NOEMGP_15045. KEGG R07890; MetaNetX MNXR111473.
- Acetyl-CoA + OPC4-CoA <=> CoA + 3-Oxo-OPC6-CoA in the cytosol. rxn07685 (EC 2.3.1.9, 2.3.1.16), encoded by NOEMGP_10645 or NOEMGP_14215 or NOEMGP_15040. KEGG R07895; MetaNetX MNXR111478.
- NAD + 3-Hydroxy-OPC6-CoA <=> H+ + NADH + 3-Oxo-OPC6-CoA in the cytosol. rxn07684 (EC 1.1.1.35), encoded by NOEMGP_10635 or NOEMGP_14205 or NOEMGP_15045. KEGG R07894; MetaNetX MNXR111477.
- Acetyl-CoA + (+)-7-Isojasmonic acid CoA <=> CoA + 3-Oxo-OPC4-CoA in the cytosol. rxn07689 (EC 2.3.1.9, 2.3.1.16), encoded by NOEMGP_10645 or NOEMGP_14215 or NOEMGP_15040. KEGG R07899; MetaNetX MNXR111482.
- NAD + 3-Hydroxy-OPC4-CoA <=> H+ + NADH + 3-Oxo-OPC4-CoA in the cytosol. rxn07688 (EC 1.1.1.35), encoded by NOEMGP_10635 or NOEMGP_14205 or NOEMGP_15045. KEGG R07898; MetaNetX MNXR111481.
- Acetyl-CoA + (4Z,7Z,10Z,13Z,16Z,19Z)-Docosahexaenoyl-CoA <=> CoA + (6Z,9Z,12Z,15Z,18Z,21Z)-3-Oxotetracosahexa-6,9,12,15,18,21-enoyl-CoA in the cytosol. rxn07727 (EC 2.3.1.9, 2.3.1.16), encoded by NOEMGP_10645 or NOEMGP_14215 or NOEMGP_15040. KEGG R07937; MetaNetX MNXR111520.
- Acetyl-CoA + (4Z,7Z,10Z,13Z,16Z)-Docosapentaenoyl-CoA <=> CoA + (6Z,9Z,12Z,15Z,18Z)-3-Oxotetracosapenta-6,9,12,15,18-enoyl-CoA in the cytosol. rxn07743 (EC 2.3.1.9, 2.3.1.16), encoded by NOEMGP_10645 or NOEMGP_14215 or NOEMGP_15040. KEGG R07953; MetaNetX MNXR111536.
- CoA + 7-Methyl-3-oxo-6-octenoyl-CoA <=> Acetyl-CoA + 5-Methylhex-4-enoyl-CoA in the cytosol. 7-methyl-3-oxo-6-octenoyl-CoA:acetyl-CoA C-acyltransferase (EC 2.3.1.9, 2.3.1.16), encoded by NOEMGP_10645 or NOEMGP_14215 or NOEMGP_15040. KEGG R08091; MetaNetX MNXR111670.
- CoA + 5-Methyl-3-oxo-4-hexenoyl-CoA <=> H+ + Acetyl-CoA + Dimethylacryloyl-CoA in the cytosol. 3-methylcrotonyl-CoA:acetyl-CoA C-acyltransferase (EC 2.3.1.9, 2.3.1.16), encoded by NOEMGP_10645 or NOEMGP_14215 or NOEMGP_15040. KEGG R08095; MetaNetX MNXR111674.
- NAD + (S)-3-Hydroxybutyryl-CoA <=> H+ + NADH + Acetoacetyl-CoA in the cytosol. (S)-3-Hydroxybutanoyl-CoA:NAD+ oxidoreductase (EC 1.1.1.35), encoded by NOEMGP_10635 or NOEMGP_14205 or NOEMGP_15045. KEGG R01975; MetaNetX MNXR100541.
- NAD + 3alpha,7alpha,24-Trihydroxy-5beta-cholestanoyl-CoA <=> H+ + NADH + 3alpha,7alpha-Dihydroxy-5beta-24-oxocholestanoyl-CoA in the cytosol. 3alpha,7alpha,24-trihydroxy-5beta-cholestanoyl-CoA:NAD+ oxidoreductase (EC 1.1.1.35), encoded by NOEMGP_10635 or NOEMGP_14205 or NOEMGP_15045. KEGG R04810; MetaNetX MNXR109134.
- CoA + 3alpha,7alpha-Dihydroxy-5beta-24-oxocholestanoyl-CoA => Propionyl-CoA + Chenodeoxyglycocholoyl-CoA in the cytosol. acetyl-CoA C-acyltransferase, putative / 3-ketoacyl-CoA thiolase, putative (EC 2.3.1.9, 2.3.1.16), encoded by NOEMGP_10645 or NOEMGP_14215 or NOEMGP_15040.
- NAD + 3alpha,7alpha,12alpha,24-Tetrahydroxy-5beta-cholestanoyl-CoA <=> H+ + NADH + 3alpha,7alpha,12alpha-Trihydroxy-5beta-24-oxocholestanoyl-CoA in the cytosol. 3alpha,7alpha,12alpha,24-tetrahydroxy-5beta-cholestanoyl-CoA:NAD+ oxidoreductase (EC 1.1.1.35), encoded by NOEMGP_10635 or NOEMGP_14205 or NOEMGP_15045. KEGG R04812; MetaNetX MNXR109136.
- NAD + (24R,25R)-3alpha,7alpha,12alpha,24-Tetrahydroxy-5beta-cholestan-26- oyl-CoA <=> H+ + NADH + 3alpha,7alpha,12alpha-Trihydroxy-5beta-24-oxocholestanoyl-CoA in the cytosol. 3alpha,7alpha,12alpha,24-tetrahydroxy-5beta-cholestanoyl-CoA:NAD+ oxidoreductase (EC 1.1.1.35), encoded by NOEMGP_10635 or NOEMGP_14205 or NOEMGP_15045.
- NAD + (Hydroxymethylphenyl)succinyl-CoA <=> H+ + NADH + Benzoylsuccinyl-CoA in the cytosol. (3S)-3-Hydroxyacyl-CoA:NAD+ oxidoreductase (EC 1.1.1.35), encoded by NOEMGP_10635 or NOEMGP_14205 or NOEMGP_15045. KEGG R05575; MetaNetX MNXR109693.
- H+ + NADH + 3-Oxoadipyl-CoA => NAD + (3S)-3-Hydroxyadipyl-CoA in the cytosol. (S)-3-hydroxyacyl-CoA:NAD+ oxidoreductase (EC 1.1.1.35), encoded by NOEMGP_10635 or NOEMGP_14205 or NOEMGP_15045. KEGG R06941; MetaNetX MNXR100555.
- NAD + 3-Hydroxy-5-methylhex-4-enoyl-CoA <=> H+ + NADH + 5-Methyl-3-oxo-4-hexenoyl-CoA in the cytosol. 3-hydroxy-5-methylhex-4-enoyl-CoA:NAD+ oxidoreductase (EC 1.1.1.35), encoded by NOEMGP_10635 or NOEMGP_14205 or NOEMGP_15045. KEGG R08094; MetaNetX MNXR111673.
- NAD + (S)-3-Hydroxyoctadecanoyl-CoA => H+ + NADH + 3-Oxostearoyl-CoA in the cytosol. 3-hydroxyacyl-CoA dehydrogenase (3-oxooctadecanoyl-CoA) (EC 1.1.1.35), encoded by NOEMGP_10635 or NOEMGP_14205 or NOEMGP_15045.
- CoA + 3-Oxostearoyl-CoA => H+ + Acetyl-CoA + Palmitoyl-CoA in the cytosol. 3-ketoacyl-CoA thiolase (EC 2.3.1.9, 2.3.1.16), encoded by NOEMGP_10645 or NOEMGP_14215 or NOEMGP_15040.
- NAD + (2R)-3-hydroxy-2-methylpropanoate <=> H+ + NADH + (2S)-2-methyl-3-oxopropanoate in the cytosol. 3-Hydroxy-2-methylpropanoate:NAD+ oxidoreductase (EC 1.1.1.35), encoded by NOEMGP_10635 or NOEMGP_14205 or NOEMGP_15045.

Genes: NOEMGP_10365, NOEMGP_10645, NOEMGP_14215, NOEMGP_15040, NOEMGP_10635, NOEMGP_14205, NOEMGP_15045, NOEMGP_01445

Subsystem: platensimycin biosynthesis